A KEGG organism pathway
Organism: Actinomyces sp. HMT897 (Prokaryotes > Bacteria > Actinomycetota > Actinomyces)
The steps and any description are KEGG's general ones. This genome's genes are matched to them by orthology.
Only part of this genome's gene assignments is listed here.

[Genes]
- JJJ15_11490: 6-phosphofructokinase [K00850; EC 2.7.1.11]
- JJJ15_09890: RNA degradosome polyphosphate kinase [K00937; EC 2.7.4.1]
- JJJ15_02445: polyribonucleotide nucleotidyltransferase [K00962; EC 2.7.7.8]
- eno (JJJ15_08040): (GenBank) phosphopyruvate hydratase [K01689; EC 4.2.1.11]
- rho (JJJ15_11340): transcription termination factor Rho [K03628]
- dnaK (JJJ15_05260): molecular chaperone DnaK [K04043]
- groL (JJJ15_07920): (GenBank) chaperonin GroEL [K04077; EC 5.6.1.7]
- JJJ15_01085: DEAD\/DEAH box helicase [K05592; EC 5.6.2.7]
- JJJ15_02130: Rne\/Rng family ribonuclease [K08300; EC 3.1.26.12]

Name of this pathway: RNA degradation - Actinomyces sp. HMT897
KEGG pathway acth03018
Class: Genetic Information Processing > Folding, sorting and degradation

The correct processing, quality control and turnover of cellular RNA molecules are critical to many aspects in the expression of genetic information. In eukaryotes, two major pathways of mRNA decay exist and both pathways are initiated by poly(A) shortening of the mRNA. In the 5' to 3' pathway, this is followed by decapping which then permits the 5' to 3' exonucleolytic degradation of transcripts. In the 3' to 5' pathway, the exosome, a large multisubunit complex, plays a key role. The exosome exists in archaeal cells, too. In bacteria, endoribonuclease E, a key enzyme involved in RNA decay and processing, organizes a protein complex called degradosome. RNase E or R interacts with the phosphate-dependent exoribonuclease polynucleotide phosphorylase, DEAD-box helicases, and additional factors in the RNA-degrading complex.
